Pyrimidine catabolism in Escherichia coli KTE178
Subsystem of AGORA2 Escherichia coli KTE178, a genome-scale metabolic model of Escherichia coli KTE178, version 2.01. It holds 12 reactions and 8 genes.

reaction | equation | compartment | EC | gene rule | PMID
Cytosine Deaminase | cytosine + Water + proton → Ammonium + uracil | cytosol | 3.5.4.1 | A137_RS20235 | -
Pyrimidine-Nucleoside Phosphorylase (Uracil) | hydrogenphosphate + Uridine ⇌ alpha-D-Ribose 1-phosphate + uracil | cytosol | 2.4.2.2, 2.4.2.3 | A137_RS01630 | -
DUTP Diphosphatase | dUTP + Water → dUMP + proton + Diphosphate | cytosol | 3.6.1.-, 3.6.1.23, 3.6.1.9 | A137_RS02670 | -
5-Nucleotidase (dUMP) | dUMP + Water → Deoxyuridine + hydrogenphosphate | cytosol | 3.1.3.5, 3.1.3.89 | (A137_RS01090 or A137_RS19610) or A137_RS07605 | -
5-Methylcytosine aminohydrolase | 5-Methylcytosine + Water + proton → Ammonium + Thymine | cytosol | 3.5.4.1 | A137_RS20235 | -
Thymidine Phosphorylase | hydrogenphosphate + Thymidine ⇌ 2-Deoxy-D-ribose 1-phosphate + Thymine | cytosol | 2.4.2.2, 2.4.2.4 | A137_RS22060 | -
5-Nucleotidase (UMP) | Water + UMP → hydrogenphosphate + Uridine | cytosol | 3.1.3.5 | A137_RS01090 or A137_RS19610 | -
5-Nucleotidase (dCMP) | dCMP + Water → Deoxycytidine + hydrogenphosphate | cytosol | 3.1.3.5, 3.1.3.89 | A137_RS19610 or A137_RS01090 | -
Deoxycytidine Deaminase | Deoxycytidine + Water + proton → Deoxyuridine + Ammonium | cytosol | 3.5.4.5 | A137_RS10385 | -
5-Nucleotidase (CMP) | CMP + Water → Cytidine + hydrogenphosphate | cytosol | 3.1.3.5, 3.1.3.91 | A137_RS01090 or A137_RS19610 | -
Cytidine Deaminase | Cytidine + Water + proton → Ammonium + Uridine | cytosol | 3.5.4.5 | A137_RS10385 | -
5-Nucleotidase (dTMP) | dTMP + Water → hydrogenphosphate + Thymidine | cytosol | 3.1.3.35, 3.1.3.5, 3.1.3.89 | A137_RS19610 or A137_RS01090 | -